Alcanivorax-pacificus (paromita98/RECONSTRUCTION-OF-GENOME-SCALE-METABOLIC-MODEL): glycerol-3-phosphate shuttle
Organism: Isoalcanivorax pacificus
8 reactions and 1 gene.

1. sn-Glycerol-3-phosphate:NAD+ 2-oxidoreductase (rxn00611_c0), EC 1.1.1.8
   H+ + NADH + Glycerone-phosphate => NAD + Glycerol-3-phosphate  (cytosol)
   Genes: NZ_CP004387_1_1795828_1796835

2. glycerol-3-phosphate dehydrogenase (menaquinone 7) (rxn05739_c0), EC 1.1.5.3
   Glycerol-3-phosphate + Menaquinone 7 => Glycerone-phosphate + mql7  (cytosol)

3. sn-glycerol 3-phosphate:ubiquinone-8 oxidoreductase (rxn08556_c0), EC 1.1.5.3
   Glycerol-3-phosphate + Ubiquinone-8 => Glycerone-phosphate + Ubiquinol-8  (cytosol)

4. glycerol-3-phosphate dehydrogenase (menaquinone-8) (rxn08557_c0), EC 1.1.5.3
   Glycerol-3-phosphate + Menaquinone 8 => Glycerone-phosphate + Menaquinol 8  (cytosol)

5. anaerobic glycerol-3-phosphate dehydrogenase (rxn08558_c0), EC 1.1.5.3
   Glycerol-3-phosphate + 2-Demethylmenaquinone 8 => Glycerone-phosphate + 2-Demethylmenaquinol 8  (cytosol)

6. glycerol-3-phosphate dehydrogenase (methylmenaquinone 7) (rxn13709_c0), EC 1.1.5.3
   Glycerol-3-phosphate + methylmenaquinone 7 => Glycerone-phosphate + methymenaquinol 7  (cytosol)

7. sn-glycerol 3-phosphate:ubiquinone oxidoreductase (rxn14017_c0), EC 1.1.5.3
   Glycerol-3-phosphate + Q => Glycerone-phosphate + QH2  (cytosol)

8. sn-glycerol 3-phosphate:quinone oxidoreductase (rxn14229_c0), EC 1.1.5.3
   Glycerol-3-phosphate + Chinone => Glycerone-phosphate + Quinol  (cytosol)